One subsystem of AGORA2 Bacillus cereus str Schrouff, a genome-scale metabolic model of Bacillus cereus str Schrouff, version 2.01: 9 reactions and 14 genes.

- D-Glucose 1-phosphate + GTP + H+ -> GDP-glucose + Diphosphate in the cytosol. GTP:alpha-D-glucose-1-phosphate guanylyltransferase, encoded by IAW_RS07385.
- 2 S-Adenosyl-L-methionine + dTDP-3-amino-3,4,6-trideoxy-alpha-D-glucose <-> 2 S-Adenosyl-L-homocysteine + dTDP-alpha-D-desosamine + 2 H+ in the cytosol. S-adenosyl-L-methionine:dTDP-3-amino-3,4,6-trideoxy-alpha-D-glucopyranose 3-N,N-dimethyltransferase, encoded by WP_000444387.1 or IAW_RS18295.
- S-Adenosyl-L-methionine + dTDP-4-oxo-2,6-dideoxy-L-mannose <-> S-Adenosyl-L-homocysteine + dTDP-3-methyl-4-oxo-2,6-dideoxy-L-glucose + H+ in the cytosol. S-adenosyl-L-methionine:dTDP-4-oxo-2,6-dideoxy-L-mannose methyltransferase, encoded by WP_000444387.1 or IAW_RS18295.
- CDP-3,6-dideoxy-D-glucose <-> CDP-3,6-dideoxy-D-mannose in the cytosol. CDP-3,6-dideoxy-D-glucose 2-epimerase, encoded by IAW_RS22795 or WP_000140145.1.
- ADP + D-Glucose 1-phosphate + H+ <-> ADP alpha-D-glucoside(2-) + phosphate in the cytosol. ADP:glucose-1-phosphate adenylyltransferase, encoded by WP_000108784.1.
- dTTP + D-Glucose 1-phosphate + H+ -> dTDP-glucose(2-) + Diphosphate in the cytosol. Glucose-1-Phosphate Thymidylyltransferase (EC 2.7.7.24), encoded by IAW_RS18260.
- dTDP-glucose(2-) -> dTDP-4-dehydro-6-deoxy-alpha-D-glucose(2-) + H2O in the cytosol. DTDPglucose 4, 6-Dehydratase (EC 4.2.1.46), encoded by IAW_RS18250 or WP_001024179.1 or IAW_RS27670 or IAW_RS12005.
- L-glutamate + UDP-4-ketopentose <-> 2-Oxoglutarate + UDP-4-amino-4-deoxy-L-arabinose in the cytosol. UDP-4-amino-4-deoxy-L-arabinose--oxoglutarate aminotransferase, encoded by WP_000251480.1.
- ATP + alpha-D-Ribose 5-phosphate <-> ADP + H+ + D-Ribose 1,5-bisphosphate in the cytosol. ATP:D-ribose-5-phosphate 1-phosphotransferase, encoded by IAW_RS23495 or WP_000280851.1.

Subsystem: Nucleotide sugar metabolism